Riboflavin metabolism in Prochlorococcus marinus subsp. pastoris str. CCMP1986
Subsystem of Model Exported from COBRA Toolbox (Robaina/cgem_galapagos), a genome-scale metabolic model of Prochlorococcus marinus subsp. pastoris str. CCMP1986. It holds 11 reactions and 6 genes.

1. GTP 7,8-8,9-dihydrolase
   3 H2O + GTP -> Diphosphate + Formate + 2_5-Diamino-6-(5-phospho-D-ribosylamino)pyrimidin-4(3H)-one  (cytoplasm)
   Genes: COBRAProtein324

2. 2,5-Diamino-6-hydroxy-4-(5-phosphoribosylamino)-pyrimidine 2-aminohydrolase
   H2O + 2_5-Diamino-6-(5-phospho-D-ribosylamino)pyrimidin-4(3H)-one -> Ammonia + 5-Amino-6-(5-phosphoribosylamino)uracil  (cytoplasm)
   Genes: COBRAProtein425

3. 5-amino-6-(5-phosphoribitylamino)uracil:NADP+ 1-oxidoreductase
   NADPH + H+ + 5-Amino-6-(5-phosphoribosylamino)uracil -> NADP+ + 5-Amino-6-(5-phospho-D-ribitylamino)uracil  (cytoplasm)
   Genes: COBRAProtein32 and COBRAProtein425

4. pyrimidine phosphatase
   H2O + 5-Amino-6-(5-phospho-D-ribitylamino)uracil <-> Orthophosphate + 5-Amino-6-(1-D-ribitylamino)uracil  (cytoplasm)

5. 5-amino-6-(D-ribitylamino)uracil butanedionetransferase
   5-Amino-6-(1-D-ribitylamino)uracil + L-3_4-Dihydroxybutan-2-one 4-phosphate -> 2 H2O + Orthophosphate + 6_7-Dimethyl-8-(D-ribityl)lumazine  (cytoplasm)
   Genes: COBRAProtein534

6. 6,7-Dimethyl-8-(1-D-ribityl)lumazine:6,7-dimethyl-8-(1-D-ribityl)lumazine 2,3-butanediyltransferase
   2 6_7-Dimethyl-8-(D-ribityl)lumazine -> Riboflavin + 5-Amino-6-(1-D-ribitylamino)uracil  (cytoplasm)
   Genes: COBRAProtein169

7. ATP:riboflavin 5-phosphotransferase
   ATP + Riboflavin -> ADP + FMN  (cytoplasm)
   Genes: COBRAProtein430

8. ATP:FMN adenylyltransferase
   ATP + FMN -> Diphosphate + FAD  (cytoplasm)
   Genes: COBRAProtein430 and COBRAProtein430

9. FMNH2:NADP+ oxidoreductase
   NADP+ + Reduced FMN <-> NADPH + FMN + H+  (cytoplasm)

10. D-ribulose 5-phosphate formate-lyase
   D-Ribulose 5-phosphate -> Formate + L-3_4-Dihydroxybutan-2-one 4-phosphate  (cytoplasm)
   Genes: COBRAProtein324

11. 5,6-dimethylbenzimidazole synthase
   NADH + Oxygen + H+ + Reduced FMN -> NAD+ + D-Erythrose 4-phosphate + Dimethylbenzimidazole  (cytoplasm)

Genes: COBRAProtein169, COBRAProtein430, COBRAProtein324, COBRAProtein32, COBRAProtein425, COBRAProtein534